Ether lipid metabolism - Burkholderia cenocepacia DWS 37E-2
KEGG pathway bcew00565
Organism: Burkholderia cenocepacia DWS 37E-2 (Prokaryotes > Bacteria > Betaproteobacteria > Burkholderia)
Genes are placed on KEGG's reference pathway by orthology. The organism may not use every step.
Only part of this genome's gene assignments is listed here.
Class: Metabolism > Lipid metabolism

Reactions
- O-1-Alk-1-enyl-2-acyl-sn-glycero-3-phosphoethanolamine => 1-Alkenyl-2-acylglycerol. O-1-Alk-1-enyl-2-acyl-sn-glycero-3-phosphoethanolamine + H2O <=> 1-Alkenyl-2-acylglycerol + Ethanolamine phosphate (R07381, EC 3.1.4.3). Catalysed by phospholipase C: DM40_1831, DM40_3688, DM40_4340, DM40_4485, DM40_555.
